# Oxidative phosphorylation - Escherichia coli O44:H18 042 (EAEC)
KEGG pathway elo00190
Organism: Escherichia coli O44:H18 042 (EAEC) (Prokaryotes > Bacteria > Enterobacteria > Escherichia)
Genes are placed on KEGG's reference pathway by orthology. The organism may not use every step.
Class: Metabolism > Energy metabolism

## Reactions
- Succinate + Quinone => Fumarate + Hydroquinone. Quinone + Succinate <=> Hydroquinone + Fumarate (R02164, EC 1.3.5.1). Catalysed by succinate dehydrogenase flavoprotein subunit: sdhA (EC042_0741); succinate dehydrogenase iron-sulfur subunit: sdhB (EC042_0742); succinate dehydrogenase cytochrome b subunit: sdhC (EC042_0739); succinate dehydrogenase membrane anchor subunit: sdhD (EC042_0740); succinate dehydrogenase flavoprotein subunit: frdA (EC042_4630); succinate dehydrogenase iron-sulfur subunit: frdB (EC042_4629); succinate dehydrogenase subunit C: frdC (EC042_4628); succinate dehydrogenase subunit D: frdD (EC042_4627).
- Ubiquinone + NADH + H+ => Ubiquinol + NAD+. Ubiquinone + NADH + H+ + 4 H+ <=> Ubiquinol + NAD+ + 4 H+ (R11945, EC 7.1.1.2). Catalysed by NADH-quinone oxidoreductase subunit A: nuoA (EC042_2529); NADH-quinone oxidoreductase subunit B: nuoB (EC042_2528); NADH-quinone oxidoreductase subunit E: nuoE (EC042_2526); NADH-quinone oxidoreductase subunit F: nuoF (EC042_2525); NADH-quinone oxidoreductase subunit G: nuoG (EC042_2524); NADH-quinone oxidoreductase subunit H: nuoH (EC042_2523); NADH-quinone oxidoreductase subunit I: nuoI (EC042_2522); NADH-quinone oxidoreductase subunit J: nuoJ (EC042_2521); NADH-quinone oxidoreductase subunit K: nuoK (EC042_2520); NADH-quinone oxidoreductase subunit L: nuoL (EC042_2519); NADH-quinone oxidoreductase subunit M: nuoM (EC042_2518); NADH-quinone oxidoreductase subunit N: nuoN (EC042_2517); NADH-quinone oxidoreductase subunit C/D: nuoC (EC042_2527).

## Other genes on the map
- ndh (EC042_1179): NADH dehydrogenase [K03885; EC 1.6.5.9]
- cyoE (EC042_0466): protoheme IX farnesyltransferase (heme O synthase) [K02257; EC 2.5.1.141]
- cyoD (EC042_0467): cytochrome o ubiquinol oxidase protein (ubiquinol oxidase chain D) [K02300]
- cyoC (EC042_0468): cytochrome o ubiquinol oxidase subunit 3 [K02299]
- cyoB (EC042_0469): cytochrome o ubiquinol oxidase subunit 1 [K02298; EC 7.1.1.3]
- cyoA (EC042_0470): cytochrome o ubiquinol oxidase subunit 2 [K02297; EC 7.1.1.3]
- cydA (EC042_0759): cytochrome d ubiquinol oxidase subunit 1 [K00425; EC 7.1.1.7]
- appC (EC042_1063): cytochrome bd-II oxidase subunit 1 [K00425; EC 7.1.1.7]
- cydB (EC042_0760): cytochrome d ubiquinol oxidase subunit 2 [K00426; EC 7.1.1.7]
- appB (EC042_1064): cytochrome bd-II oxidase subunit 2 [K00426; EC 7.1.1.7]
- atpA (EC042_4121): ATP synthase alpha subunit [K02111; EC 7.1.2.2, 7.2.2.1]
- atpD (EC042_4119): ATP synthase beta subunit [K02112; EC 7.1.2.2, 7.2.2.1]
- atpG (EC042_4120): ATP synthase gamma subunit [K02115]
- atpH (EC042_4122): ATP synthase delta subunit [K02113]
- atpC (EC042_4118): ATP synthase epsilon subunit [K02114]
- atpB (EC042_4125): ATP synthase subunit A [K02108]
- atpF (EC042_4123): ATP synthase subunit B [K02109]
- atpE (EC042_4124): ATP synthase subunit C [K02110]
- ppa (EC042_4705): inorganic pyrophosphatase [K01507; EC 3.6.1.1]
- ppk (EC042_2702): polyphosphate kinase [K00937; EC 2.7.4.1]

## Compounds on the reference map, across all species
H2O; ATP; NAD+; NADH; Oxygen; ADP; Orthophosphate; Diphosphate; Succinate; H+; Fumarate; Triphosphate

## Modules complete in this genome
- Fumarate reductase, prokaryotes (M00150)
- NADH:quinone oxidoreductase, prokaryotes (M00144)
- Succinate dehydrogenase, prokaryotes (M00149)
- Cytochrome o ubiquinol oxidase (M00417)
- F-type ATPase, prokaryotes and chloroplasts (M00157)
